One subsystem of Ectocarpus_Saccharina_orthofinder (natJimenez/eukaryo_methods), a genome-scale metabolic model of an organism or community that the file does not name: 4 reactions and 4 genes.

reaction | equation | compartment | EC | gene rule | PMID
cobalamin-independent homocysteine transmethylase | 5-methyltetrahydropteroyl tri-L-glutamate + L-homocysteine <=> tetrahydropteroyl tri-L-glutamate + L-methionine | cytosol | - | (CBN73953.1) or (CBJ31736.1) | -
S-adenosyl-L-methionine:L-homocysteine S-methyltransferase | S-adenosyl-L-methionine + L-homocysteine => L-methionine + S-adenosyl-L-homocysteine + H+ | cytosol | - | (CBJ27446.1) or (CBJ31736.1) | -
homoserine kinase | L-homoserine + ATP => H+ + O-phospho-L-homoserine + ADP | cytosol | - | CBN80140.1 | -
homocysteine S-methyltransferase | S-methyl-L-methionine + L-homocysteine => 2 L-methionine + H+ | cytosol | - | CBJ27446.1 | -

Genes: CBN73953.1, CBJ31736.1, CBJ27446.1, CBN80140.1

Subsystem: L-methionine biosynthesis II (plants)